One subsystem of F_prausnitzii_A2165 (cumbof/muODE), a genome-scale metabolic model of an organism or community that the file does not name: 5 reactions and 2 genes.

reaction | equation | compartment | EC | gene rule | PMID
alpha-D-Glucose 1-phosphate 1,6-phosphomutase | Glucose-1-phosphate <-> D-glucose-6-phosphate | cytosol | 5.4.2.2 | CP022479_1_766 | -
D-Ribose 1,5-phosphomutase | Ribose 1-phosphate <-> ribose-5-phosphate | cytosol | 5.4.2.7 | CP022479_1_2535 or CP022479_1_766 | -
alpha-D-Hexose 1-phosphate 1,6-phosphomutase | alpha-D-Hexose 1-phosphate <-> alpha-D-Hexose 6-phosphate | cytosol | 5.4.2.2 | CP022479_1_766 | -
alpha-D-glucose 1,6-phosphomutase | Glucose-1-phosphate <-> beta-D-Glucose 6-phosphate | cytosol | 5.4.2.2 | CP022479_1_766 | -
D-Ribose 1,5-phosphomutase | Ribose 1-phosphate <-> alpha-D-Ribose 5-phosphate | cytosol | 5.4.2.7 | CP022479_1_2535 or CP022479_1_766 | -

Genes: CP022479_1_766, CP022479_1_2535

Subsystem: CDP-6-deoxy-D-gulose biosynthesis